# Microbial metabolism in diverse environments - Paraburkholderia graminis (part 2 of 3)
KEGG pathway pgp01120
Organism: Paraburkholderia graminis (Prokaryotes > Bacteria > Betaproteobacteria > Paraburkholderia)
Derived from the reference map by orthology, which does not show that the pathway is active here.

## Further reactions
D-Galactonate <=> 2-Dehydro-3-deoxy-D-galactonate. D-Galactonate <=> 2-Dehydro-3-deoxy-D-galactonate + H2O (R03033, EC 4.2.1.6). Catalysed by galactonate dehydratase: CUJ91_08910, CUJ91_14915.
L-Aspartate <=> 4-Phospho-L-aspartate. ATP + L-Aspartate <=> ADP + 4-Phospho-L-aspartate (R00480, EC 2.7.2.4). Catalysed by aspartate kinase: CUJ91_11250.
4-Phospho-L-aspartate <=> L-Aspartate 4-semialdehyde. L-Aspartate 4-semialdehyde + Orthophosphate + NADP+ <=> 4-Phospho-L-aspartate + NADPH + H+ (R02291, EC 1.2.1.11). Catalysed by aspartate-semialdehyde dehydrogenase: asd (CUJ91_30770).
3-Oxopropanoate <=> Acetyl-CoA. 3-Oxopropanoate + CoA + NAD+ <=> Acetyl-CoA + CO2 + NADH + H+ (R00705, EC 1.2.1.18, 1.2.1.27). Catalysed by malonate-semialdehyde dehydrogenase (acetylating) / methylmalonate-semialdehyde dehydrogenase: mmsA (CUJ91_17895), mmsA (CUJ91_20175), mmsA (CUJ91_22075).
3-Oxopropanoate <=> Acetyl-CoA. 3-Oxopropanoate + CoA + NADP+ <=> Acetyl-CoA + CO2 + NADPH + H+ (R00706, EC 1.2.1.18). Catalysed by malonate-semialdehyde dehydrogenase (acetylating) / methylmalonate-semialdehyde dehydrogenase: mmsA.
D-arabino-Hex-3-ulose 6-phosphate <=> D-Fructose 6-phosphate (R05339, EC 5.3.1.27). Catalysed by 6-phospho-3-hexuloisomerase: CUJ91_31790.
(S)-Malate <=> Pyruvate + CO2. (S)-Malate + NADP+ <=> Pyruvate + CO2 + NADPH + H+ (R00216, EC 1.1.1.40). Catalysed by malate dehydrogenase (oxaloacetate-decarboxylating)(NADP+): CUJ91_15355, CUJ91_16795.
Toluene <=> Benzyl alcohol. Benzyl alcohol + 2 Oxidized ferredoxin + H2O <=> Toluene + Oxygen + 2 Reduced ferredoxin + 2 H+ (R02550, EC 1.14.15.26, 1.14.13.-). Catalysed by toluene monooxygenase system ferredoxin subunit: CUJ91_31710; toluene monooxygenase electron transfer component: CUJ91_31715.
Nitrite <=> Ammonia. Ammonia + 3 NADP+ + 2 H2O <=> Nitrite + 3 NADPH + 3 H+ (R00789, EC 1.7.1.4). Catalysed by nitrite reductase [NAD(P)H] large subunit: CUJ91_07155.
Methanol <=> Formaldehyde. Methanol + 2 Ferricytochrome cL <=> Formaldehyde + 2 Ferrocytochrome cL + 2 H+ (R01146, EC 1.1.2.10). Catalysed by lanthanide-dependent methanol dehydrogenase: CUJ91_05220, CUJ91_21525.
Thiosulfate <=> Sulfate. Thiosulfate + 5 H2O + 8 Ferricytochrome c <=> 2 Sulfate + 8 Ferrocytochrome c + 10 H+ (R10151). Catalysed by sulfane dehydrogenase subunit SoxC: soxC (CUJ91_27965); S-disulfanyl-L-cysteine oxidoreductase SoxD: CUJ91_27960.
Acetaldehyde <=> Acetate. Acetaldehyde + NAD+ + H2O <=> Acetate + NADH + H+ (R00710, EC 1.2.1.3). Catalysed by aldehyde dehydrogenase (NAD+): CUJ91_04375, CUJ91_09170, CUJ91_09680, CUJ91_19215, CUJ91_19455, CUJ91_19750, CUJ91_31550.
Acetaldehyde <=> Acetate. Acetaldehyde + NADP+ + H2O <=> Acetate + NADPH + H+ (R00711, EC 1.2.1.-). Catalysed by aldehyde dehydrogenase: CUJ91_00095.
Glycolaldehyde <=> Glycolate. Glycolaldehyde + NAD+ + H2O <=> Glycolate + NADH + H+ (R01333, EC 1.2.1.21). Catalysed by lactaldehyde dehydrogenase / glycolaldehyde dehydrogenase: CUJ91_08900, CUJ91_31730.
Glycolate <=> Glyoxylate. Glycolate + NADP+ <=> Glyoxylate + NADPH + H+ (R00465, EC 1.1.1.79). Catalysed by glyoxylate/hydroxypyruvate/2-ketogluconate reductase: CUJ91_09495, CUJ91_13090; glyoxylate/hydroxypyruvate reductase: CUJ91_01215, CUJ91_19205.
Glycolate <=> Glyoxylate. Glycolate + Oxygen <=> Glyoxylate + Hydrogen peroxide (R00475, EC 1.1.3.15). Catalysed by glycolate dehydrogenase FAD-linked subunit: CUJ91_02555; glycolate dehydrogenase FAD-binding subunit: CUJ91_02550; glycolate dehydrogenase iron-sulfur subunit: CUJ91_02545.
Glycolate <=> Glyoxylate. Glycolate + Acceptor <=> Glyoxylate + Reduced acceptor (R00476, EC 1.1.99.14). Catalysed by glycolate dehydrogenase FAD-linked subunit: CUJ91_02555; glycolate dehydrogenase FAD-binding subunit: CUJ91_02550; glycolate dehydrogenase iron-sulfur subunit: CUJ91_02545.
Fumarate + Acetoacetate <=> 4-Fumarylacetoacetate. Acetoacetate + Fumarate <=> 4-Fumarylacetoacetate + H2O (R01364, EC 3.7.1.2). Catalysed by fumarylacetoacetase: fahA (CUJ91_02855), fahA (CUJ91_26325); fumarylacetoacetate (FAA) hydrolase: CUJ91_01395.
(S)-Malate <=> Glyoxylate. (S)-Malate + CoA <=> Acetyl-CoA + H2O + Glyoxylate (R00472, EC 2.3.3.9). Catalysed by malate synthase: CUJ91_08845, CUJ91_10430.
Pyruvate <=> Phosphoenolpyruvate. ATP + Pyruvate <=> ADP + Phosphoenolpyruvate (R00200, EC 2.7.1.40). Catalysed by pyruvate kinase: pyk (CUJ91_14785).
Phosphoenolpyruvate <=> 3-Phosphonopyruvate (R00661, EC 5.4.2.9). Catalysed by phosphoenolpyruvate phosphomutase: aepX (CUJ91_19555).
3-Phosphonopyruvate <=> Phosphonoacetaldehyde. 3-Phosphonopyruvate <=> Phosphonoacetaldehyde + CO2 (R04053, EC 4.1.1.82). Catalysed by phosphonopyruvate decarboxylase: aepY (CUJ91_19560).
Phosphonoacetaldehyde <=> Acetaldehyde. Phosphonoacetaldehyde + H2O <=> Acetaldehyde + Orthophosphate (R00747, EC 3.11.1.1). Catalysed by phosphonoacetaldehyde hydrolase: CUJ91_09195.
Phosphonoacetaldehyde <=> Phosphonoacetate. Phosphonoacetaldehyde + NAD+ + H2O <=> Phosphonoacetate + NADH + H+ (R04251, EC 1.2.1.-). Catalysed by phosphonoacetaldehyde dehydrogenase: phnY (CUJ91_26150).
Phosphonoacetate <=> Acetate. Phosphonoacetate + H2O <=> Acetate + Orthophosphate (R00318, EC 3.11.1.2). Catalysed by phosphonoacetate hydrolase: phnA (CUJ91_07045), phnA (CUJ91_26155).
Pyruvate <=> Acetyl-CoA. Pyruvate + CoA + NAD+ <=> Acetyl-CoA + CO2 + NADH + H+ (R00209, EC 1.2.1.104). Catalysed by pyruvate dehydrogenase E1 component: aceE (CUJ91_11695); dihydrolipoyl dehydrogenase: lpdA (CUJ91_10045), lpdA (CUJ91_11680), CUJ91_28710; pyruvate dehydrogenase E2 component (dihydrolipoyllysine-residue acetyltransferase): aceF (CUJ91_11690).
Pyruvate + Succinate semialdehyde <=> 2,4-Dihydroxyhept-2-enedioate. Succinate semialdehyde + Pyruvate <=> 2,4-Dihydroxyhept-2-enedioate (R01647, EC 4.1.2.52). Catalysed by 4-hydroxy-2-oxoheptanedioate aldolase: hpaI (CUJ91_20125), CUJ91_24955.
Succinate semialdehyde <=> Succinate. Succinate semialdehyde + NAD+ + H2O <=> Succinate + NADH + H+ (R00713, EC 1.2.1.16, 1.2.1.24). Catalysed by succinate-semialdehyde dehydrogenase / glutarate-semialdehyde dehydrogenase: CUJ91_09230, gabD, CUJ91_27370; succinate-semialdehyde dehydrogenase: CUJ91_06630.
Succinate semialdehyde <=> Succinate. Succinate semialdehyde + NADP+ + H2O <=> Succinate + NADPH + H+ (R00714, EC 1.2.1.16, 1.2.1.79). Catalysed by succinate-semialdehyde dehydrogenase / glutarate-semialdehyde dehydrogenase: CUJ91_09230, gabD, CUJ91_27370; succinate-semialdehyde dehydrogenase: CUJ91_06630.
(S)-3-Hydroxybutanoyl-CoA <=> Acetoacetyl-CoA. (S)-3-Hydroxybutanoyl-CoA + NADP+ <=> Acetoacetyl-CoA + NADPH + H+ (R01976, EC 1.1.1.157). Catalysed by 3-hydroxybutyryl-CoA dehydrogenase: CUJ91_06015, CUJ91_30460.
4-Methylcatechol <=> 3-Methyl-cis,cis-hexadienedioate. 4-Methylcatechol + Oxygen <=> 3-Methyl-cis,cis-hexadienedioate (R05299, EC 1.13.11.1). Catalysed by catechol 1,2-dioxygenase: catA.
3-Methyl-cis,cis-hexadienedioate <=> 3-Methylmuconolactone (R09229, EC 5.5.1.1). Catalysed by muconate cycloisomerase: CUJ91_29440.
Oxaloacetate <=> Phosphoenolpyruvate. GTP + Oxaloacetate <=> GDP + Phosphoenolpyruvate + CO2 (R00431, EC 4.1.1.32). Catalysed by phosphoenolpyruvate carboxykinase (GTP): CUJ91_00570.
Oxaloacetate <=> Phosphoenolpyruvate. ITP + Oxaloacetate <=> IDP + Phosphoenolpyruvate + CO2 (R00726, EC 4.1.1.32). Catalysed by phosphoenolpyruvate carboxykinase (GTP): CUJ91_00570.
L-Glutamate <=> L-Glutamine. 2 L-Glutamate + NADP+ <=> L-Glutamine + 2-Oxoglutarate + NADPH + H+ (R00114, EC 1.4.1.13). Catalysed by glutamate synthase (NADPH) large chain: CUJ91_16345; glutamate synthase (NADPH) small chain: gltD.
L-Glutamate <=> 2-Oxoglutarate. L-Glutamate + NAD+ + H2O <=> 2-Oxoglutarate + Ammonia + NADH + H+ (R00243, EC 1.4.1.2, 1.4.1.3). Catalysed by glutamate dehydrogenase (NAD(P)+): CUJ91_15200; glutamate dehydrogenase: CUJ91_27345.
2-Oxoglutarate <=> Succinyl-CoA. 2-Oxoglutarate + CoA + NAD+ <=> Succinyl-CoA + CO2 + NADH + H+ (R08549, EC 1.2.1.105). Catalysed by 2-oxoglutarate dehydrogenase E1 component: sucA (CUJ91_10055), CUJ91_28470; dihydrolipoyl dehydrogenase: lpdA, CUJ91_28710; 2-oxoglutarate dehydrogenase E2 component (dihydrolipoamide succinyltransferase): CUJ91_10050.
L-Glutamate <=> 4-Aminobutanoate. L-Glutamate <=> 4-Aminobutanoate + CO2 (R00261, EC 4.1.1.15). Catalysed by glutamate decarboxylase: CUJ91_22245.
4-Aminobutanoate <=> Succinate semialdehyde. 4-Aminobutanoate + 2-Oxoglutarate <=> Succinate semialdehyde + L-Glutamate (R01648, EC 2.6.1.19). Catalysed by 4-aminobutyrate aminotransferase: gabT (CUJ91_27365).
L-Glutamate <=> L-Glutamyl-tRNA(Glu). tRNA(Glu) + L-Glutamate + ATP <=> L-Glutamyl-tRNA(Glu) + Diphosphate + AMP (R05578, EC 6.1.1.17). Catalysed by glutamyl-tRNA synthetase: CUJ91_10475.
L-Glutamyl-tRNA(Glu) <=> (S)-4-Amino-5-oxopentanoate. L-Glutamyl-tRNA(Glu) + NADPH + H+ <=> (S)-4-Amino-5-oxopentanoate + tRNA(Glu) + NADP+ (R04109, EC 1.2.1.70). Catalysed by glutamyl-tRNA reductase: CUJ91_15985.
(S)-4-Amino-5-oxopentanoate <=> 5-Aminolevulinate. 5-Aminolevulinate <=> (S)-4-Amino-5-oxopentanoate (R02272, EC 5.4.3.8). Catalysed by glutamate-1-semialdehyde 2,1-aminomutase: hemL (CUJ91_13870), CUJ91_33350.
5-Aminolevulinate <=> Porphobilinogen. 2 5-Aminolevulinate <=> Porphobilinogen + 2 H2O (R00036, EC 4.2.1.24). Catalysed by porphobilinogen synthase: CUJ91_16450.
Porphobilinogen <=> Hydroxymethylbilane. 4 Porphobilinogen + H2O <=> Hydroxymethylbilane + 4 Ammonia (R00084, EC 2.5.1.61). Catalysed by hydroxymethylbilane synthase: CUJ91_04270.
Hydroxymethylbilane <=> Uroporphyrinogen III. Hydroxymethylbilane <=> Uroporphyrinogen III + H2O (R03165, EC 4.2.1.75). Catalysed by uroporphyrinogen III methyltransferase / synthase: CUJ91_04275.
Uroporphyrinogen III <=> Precorrin 2. 2 S-Adenosyl-L-methionine + Uroporphyrinogen III <=> 2 S-Adenosyl-L-homocysteine + Precorrin 2 (R03194, EC 2.1.1.107). Catalysed by uroporphyrin-III C-methyltransferase: cobA (CUJ91_03845), cobA (CUJ91_08860), cobA (CUJ91_24260); uroporphyrinogen III methyltransferase / synthase: CUJ91_04275.
Isocitrate <=> Glyoxylate. Isocitrate <=> Succinate + Glyoxylate (R00479, EC 4.1.3.1). Catalysed by isocitrate/methylisocitrate lyase: CUJ91_10410.
3-Phospho-D-glycerate <=> 3-Phosphonooxypyruvate. 3-Phospho-D-glycerate + NAD+ <=> 3-Phosphonooxypyruvate + NADH + H+ (R01513, EC 1.1.1.95). Catalysed by D-3-phosphoglycerate dehydrogenase / 2-oxoglutarate reductase: CUJ91_00565.
Glycerone phosphate <=> Methylglyoxal. Glycerone phosphate <=> Methylglyoxal + Orthophosphate (R01016, EC 4.2.3.3). Catalysed by methylglyoxal synthase: CUJ91_05665.
D-Fructose 6-phosphate <=> D-Erythrose 4-phosphate. D-Fructose 6-phosphate + Orthophosphate <=> Acetyl phosphate + D-Erythrose 4-phosphate + H2O (R00761, EC 4.1.2.22). Catalysed by xylulose-5-phosphate/fructose-6-phosphate phosphoketolase: CUJ91_23300.
D-Ribose 5-phosphate <=> 5-Phospho-alpha-D-ribose 1-diphosphate. ATP + D-Ribose 5-phosphate <=> AMP + 5-Phospho-alpha-D-ribose 1-diphosphate (R01049, EC 2.7.6.1). Catalysed by ribose-phosphate pyrophosphokinase: CUJ91_01870.
D-Lysine <=> 6-Amino-2-oxohexanoate. D-Lysine + 2-Oxo acid <=> 6-Amino-2-oxohexanoate + D-Amino acid (R02851, EC 2.6.1.21). Catalysed by D-alanine transaminase: CUJ91_01480.
Delta1-Piperideine-2-carboxylate <=> L-Pipecolate. L-Pipecolate + NAD+ <=> Delta1-Piperideine-2-carboxylate + NADH + H+ (R02201, EC 1.5.1.1). Catalysed by 1-piperideine-2-carboxylate/1-pyrroline-2-carboxylate reductase [NAD(P)H]: CUJ91_25630, CUJ91_31175.
L-Serine <=> O-Acetyl-L-serine. L-Serine + Acetyl-CoA <=> O-Acetyl-L-serine + CoA (R00586, EC 2.3.1.30). Catalysed by serine O-acetyltransferase: cysE (CUJ91_11295), CUJ91_28390.
L-Serine <=> 5,10-Methylenetetrahydromethanopterin. L-Serine + 5,6,7,8-Tetrahydromethanopterin <=> 5,10-Methylenetetrahydromethanopterin + Glycine + H2O (R09099, EC 2.1.2.1). Catalysed by glycine hydroxymethyltransferase: glyA.
5,10-Methylenetetrahydromethanopterin <=> 5,10-Methenyltetrahydromethanopterin. 5,10-Methylenetetrahydromethanopterin + NADP+ <=> 5,10-Methenyltetrahydromethanopterin + NADPH (R08059, EC 1.5.1.-). Catalysed by methylene-tetrahydromethanopterin dehydrogenase: CUJ91_21510.
2-Phospho-D-glycerate <=> 3-Phospho-D-glycerate (R01518, EC 5.4.2.11). Catalysed by 2,3-bisphosphoglycerate-dependent phosphoglycerate mutase: CUJ91_01655; 2,3-bisphosphoglycerate-dependent phosphoglycerate mutase: CUJ91_15120.
alpha-D-Glucose 6-phosphate <=> beta-D-Fructose 6-phosphate (R02740, EC 5.3.1.9). Catalysed by glucose-6-phosphate isomerase: CUJ91_08550.
Homogentisate <=> 4-Maleylacetoacetate. Homogentisate + Oxygen <=> 4-Maleylacetoacetate (R02519, EC 1.13.11.5). Catalysed by homogentisate 1,2-dioxygenase: CUJ91_02850.
4-Maleylacetoacetate <=> 4-Fumarylacetoacetate (R03181, EC 5.2.1.2). Catalysed by maleylacetoacetate isomerase: maiA (CUJ91_01830).
Benzene-1,2,4-triol <=> 2-Maleylacetate. Benzene-1,2,4-triol + Oxygen <=> 2-Maleylacetate (R03891, EC 1.13.11.37). Catalysed by hydroxyquinol 1,2-dioxygenase: CUJ91_07355, CUJ91_25110.
Benzene-1,2,4-triol <=> 3-Hydroxy-cis,cis-muconate. Benzene-1,2,4-triol + Oxygen <=> 3-Hydroxy-cis,cis-muconate (R04061, EC 1.13.11.37). Catalysed by hydroxyquinol 1,2-dioxygenase: CUJ91_07355, CUJ91_25110.
3-Fumarylpyruvate <=> Fumarate + Pyruvate. 3-Fumarylpyruvate + H2O <=> Fumarate + Pyruvate (R01085, EC 3.7.1.20). Catalysed by fumarylpyruvate hydrolase: CUJ91_01825.
4-Hydroxybenzoate <=> Phenol. 4-Hydroxybenzoate <=> Phenol + CO2 (R01238, EC 4.1.1.61). Catalysed by flavin prenyltransferase: CUJ91_16005, CUJ91_26310, CUJ91_26695.
3,4-Dihydroxybenzoate <=> 3-Carboxy-cis,cis-muconate. 3,4-Dihydroxybenzoate + Oxygen <=> 3-Carboxy-cis,cis-muconate (R01631, EC 1.13.11.3). Catalysed by protocatechuate 3,4-dioxygenase, alpha subunit: pcaG (CUJ91_18710); protocatechuate 3,4-dioxygenase, beta subunit: pcaH (CUJ91_18715).
Formate <=> CO2. Formate + NAD+ <=> H+ + CO2 + NADH (R00519, EC 1.17.1.9). Catalysed by formate dehydrogenase major subunit: CUJ91_13505; formate dehydrogenase iron-sulfur subunit: CUJ91_13500; formate dehydrogenase subunit delta: CUJ91_13510; formate dehydrogenase subunit gamma: CUJ91_13495.
4-Hydroxybenzoate <=> 3,4-Dihydroxybenzoate. 4-Hydroxybenzoate + Oxygen + NADPH + H+ <=> 3,4-Dihydroxybenzoate + NADP+ + H2O (R01298, EC 1.14.13.2). Catalysed by p-hydroxybenzoate 3-monooxygenase: CUJ91_09280.
Benzoyl-CoA <=> 2,3-Epoxy-2,3-dihydrobenzoyl-CoA. Benzoyl-CoA + NADPH + H+ + Oxygen <=> 2,3-Epoxy-2,3-dihydrobenzoyl-CoA + NADP+ + H2O (R09555, EC 1.14.13.208). Catalysed by benzoyl-CoA 2,3-epoxidase subunit A: boxA (CUJ91_12135); benzoyl-CoA 2,3-epoxidase subunit B: boxB (CUJ91_12140).
4-Hydroxybenzoate <=> 4-Hydroxybenzoyl-CoA. 4-Hydroxybenzoyl-CoA + H2O <=> 4-Hydroxybenzoate + CoA (R01301, EC 3.1.2.23). Catalysed by 4-hydroxybenzoyl-CoA thioesterase: CUJ91_29545.
Benzoate <=> Benzoyl-CoA. ATP + Benzoate + CoA <=> AMP + Diphosphate + Benzoyl-CoA (R01422, EC 6.2.1.25). Catalysed by benzoate-CoA ligase: CUJ91_12165.
Formylmethanofuran <=> Formate. Formylmethanofuran + H2O <=> Formate + Methanofuran (R08060, EC 1.2.7.12). Catalysed by formylmethanofuran dehydrogenase subunit A: CUJ91_21375; formylmethanofuran dehydrogenase subunit B: CUJ91_21380; formylmethanofuran dehydrogenase subunit C: CUJ91_21365.
6-Hydroxynicotinate <=> 6-Oxo-1,4,5,6-tetrahydronicotinate. 6-Hydroxynicotinate + Reduced ferredoxin <=> 6-Oxo-1,4,5,6-tetrahydronicotinate + Oxidized ferredoxin (R03164, EC 1.3.7.1). Catalysed by 6-hydroxynicotinate reductase: CUJ91_28190.
6-Oxo-1,4,5,6-tetrahydronicotinate <=> 2-Formylglutarate. 6-Oxo-1,4,5,6-tetrahydronicotinate + 2 H2O <=> 2-Formylglutarate + Ammonia (R07984, EC 3.5.2.18). Catalysed by enamidase: CUJ91_28155.
Formaldehyde <=> Formate. Formaldehyde + NAD+ + H2O <=> Formate + NADH + H+ (R00604, EC 1.2.1.46). Catalysed by glutathione-independent formaldehyde dehydrogenase: fdhA (CUJ91_24055).
S-(Hydroxymethyl)glutathione <=> S-Formylglutathione. S-(Hydroxymethyl)glutathione + NAD+ <=> S-Formylglutathione + NADH + H+ (R06983, EC 1.1.1.284). Catalysed by S-(hydroxymethyl)glutathione dehydrogenase / alcohol dehydrogenase: CUJ91_14660, CUJ91_31635.
S-Formylglutathione <=> Formate. S-Formylglutathione + H2O <=> Formate + Glutathione (R00527, EC 3.1.2.12). Catalysed by S-formylglutathione hydrolase: fghA (CUJ91_14655).
Formaldehyde <=> 5,10-Methylenetetrahydromethanopterin. 5,6,7,8-Tetrahydromethanopterin + Formaldehyde <=> 5,10-Methylenetetrahydromethanopterin + H2O (R08058, EC 4.2.1.147). Catalysed by 5,6,7,8-tetrahydromethanopterin hydro-lyase: fae (CUJ91_21485), fae (CUJ91_30315).
Toluene <=> 3-Cresol. Toluene + Oxygen + NADPH + H+ <=> 3-Cresol + NADP+ + H2O (R03562, EC 1.14.13.-). Catalysed by toluene monooxygenase system ferredoxin subunit: CUJ91_31710; toluene monooxygenase electron transfer component: CUJ91_31715.
Toluene <=> 4-Cresol. Toluene + NADH + H+ + Oxygen <=> 4-Cresol + NAD+ + H2O (R05666, EC 1.14.13.236). Catalysed by toluene monooxygenase system ferredoxin subunit: CUJ91_31710; toluene monooxygenase electron transfer component: CUJ91_31715.
4-Cresol <=> 4-Hydroxybenzaldehyde. 4-Cresol + 4 Oxidized azurin + H2O <=> 4-Hydroxybenzaldehyde + 4 Reduced azurin + 4 H+ (R02675, EC 1.17.9.1). Catalysed by 4-cresol dehydrogenase (hydroxylating) flavoprotein subunit: CUJ91_09915.
D-Gluconic acid <=> 6-Phospho-D-gluconate. ATP + D-Gluconic acid <=> ADP + 6-Phospho-D-gluconate (R01737, EC 2.7.1.12). Catalysed by gluconokinase: CUJ91_15215.
D-Gluconic acid <=> 2-Keto-D-gluconic acid. D-Gluconic acid + NADP+ <=> 2-Keto-D-gluconic acid + NADPH + H+ (R01739, EC 1.1.1.215). Catalysed by glyoxylate/hydroxypyruvate/2-ketogluconate reductase: CUJ91_09495, CUJ91_13090.
D-Gluconic acid <=> 2-Keto-D-gluconic acid. D-Gluconic acid + FAD <=> 2-Keto-D-gluconic acid + FADH2 (R01741, EC 1.1.99.3). Catalysed by gluconate 2-dehydrogenase (acceptor) , cytochrome c subunit: CUJ91_25435.
2-Dehydro-3-deoxy-D-gluconate <=> (4S)-4,6-Dihydroxy-2,5-dioxohexanoate. 2-Dehydro-3-deoxy-D-gluconate + NAD+ <=> (4S)-4,6-Dihydroxy-2,5-dioxohexanoate + NADH + H+ (R01542, EC 1.1.1.127). Catalysed by 2-dehydro-3-deoxy-D-gluconate 5-dehydrogenase: kduD (CUJ91_09250).
L-Aspartate 4-semialdehyde <=> (2S,4S)-4-Hydroxy-2,3,4,5-tetrahydrodipicolinate. L-Aspartate 4-semialdehyde + Pyruvate <=> (2S,4S)-4-Hydroxy-2,3,4,5-tetrahydrodipicolinate + H2O (R10147, EC 4.3.3.7). Catalysed by 4-hydroxy-tetrahydrodipicolinate synthase: CUJ91_11475, CUJ91_18660, dapA (CUJ91_19970), CUJ91_22510, CUJ91_28435.
5-Hydroxyectoine <=> (2S,3S)-2-Acetamido-3-hydroxy-4-aminobutyrate. 5-Hydroxyectoine + H2O <=> (2S,3S)-2-Acetamido-3-hydroxy-4-aminobutyrate (R13638, EC 3.5.4.44). Catalysed by ectoine hydrolase: doeA.
(2S,3S)-2-Acetamido-3-hydroxy-4-aminobutyrate <=> 4-Amino-L-allothreonine. (2S,3S)-2-Acetamido-3-hydroxy-4-aminobutyrate + H2O <=> 4-Amino-L-allothreonine + Acetate (R13639, EC 3.5.1.125). Catalysed by N2-acetyl-L-2,4-diaminobutanoate deacetylase: doeB.
2-Oxohept-3-enedioate <=> 2,4-Dihydroxyhept-2-enedioate. 2-Oxohept-3-enedioate + H2O <=> 2,4-Dihydroxyhept-2-enedioate (R04132, EC 4.2.1.-). Catalysed by 2-oxo-hept-3-ene-1,7-dioate hydratase: hpaH (CUJ91_20130).
Pimeloyl-CoA <=> 6-Carboxyhex-2-enoyl-CoA. Pimeloyl-CoA + NAD+ <=> 6-Carboxyhex-2-enoyl-CoA + NADH + H+ (R05311, EC 1.3.1.62). Catalysed by pimeloyl-CoA dehydrogenase large subunit: CUJ91_05970; pimeloyl-CoA dehydrogenase small subunit: CUJ91_05975, CUJ91_12210.
3-Hydroxypimeloyl-CoA <=> 3-Oxopimeloyl-CoA. 3-Hydroxypimeloyl-CoA + NAD+ <=> 3-Oxopimeloyl-CoA + NADH + H+ (R05305, EC 1.1.1.35). Catalysed by 3-hydroxyacyl-CoA dehydrogenase: CUJ91_02265, CUJ91_08610, CUJ91_12200.
3-Oxopimeloyl-CoA <=> Glutaryl-CoA. 3-Oxopimeloyl-CoA + CoA <=> Glutaryl-CoA + Acetyl-CoA (R05586, EC 2.3.1.16). Catalysed by acetyl-CoA acyltransferase: CUJ91_08615, CUJ91_02270.
Xanthine <=> Urate. Xanthine + NAD+ + H2O <=> Urate + NADH + H+ (R02103, EC 1.17.1.4). Catalysed by xanthine dehydrogenase YagR molybdenum-binding subunit: CUJ91_19585, CUJ91_23215; xanthine dehydrogenase YagS FAD-binding subunit: CUJ91_19590, CUJ91_23210; xanthine dehydrogenase small subunit: xdhA (CUJ91_02910), xdhA (CUJ91_13600); xanthine dehydrogenase large subunit: xdhB (CUJ91_02915), xdhB (CUJ91_13605); xanthine dehydrogenase YagT iron-sulfur-binding subunit: CUJ91_19595, CUJ91_23205.
5-Hydroxyisourate <=> 5-Hydroxy-2-oxo-4-ureido-2,5-dihydro-1H-imidazole-5-carboxylate. 5-Hydroxyisourate + H2O <=> 5-Hydroxy-2-oxo-4-ureido-2,5-dihydro-1H-imidazole-5-carboxylate (R06601, EC 3.5.2.17). Catalysed by 5-hydroxyisourate hydrolase: uraH (CUJ91_09735).
(S)-Allantoin <=> Allantoate. (S)-Allantoin + H2O <=> Allantoate (R02425, EC 3.5.2.5). Catalysed by allantoinase: CUJ91_31875; allantoinase: CUJ91_09760.
Allantoate <=> (S)-Ureidoglycolate + Urea. Allantoate + H2O <=> (S)-Ureidoglycolate + Urea (R02422, EC 3.5.3.4). Catalysed by allantoicase: alc (CUJ91_09750), alc (CUJ91_15305).
Urea <=> HCO3- + Ammonia. Urea + 2 H2O <=> HCO3- + 2 Ammonia (R13420, EC 3.5.1.5). Catalysed by urease subunit alpha: ureC (CUJ91_03690); urease subunit beta: CUJ91_03695; urease subunit gamma: ureA (CUJ91_03700).
Ammonia <=> L-Glutamine. ATP + L-Glutamate + Ammonia <=> ADP + Orthophosphate + L-Glutamine (R00253, EC 6.3.1.2). Catalysed by glutamine synthetase: CUJ91_08995, glnA (CUJ91_11765).
(S)-Allantoin <=> (R)(-)-Allantoin (R03925, EC 5.1.99.3). Catalysed by allantoin racemase: CUJ91_09765.
Acrylic acid <=> Acrylamide. Acrylic acid + Ammonia <=> Acrylamide + H2O (R05551, EC 3.5.1.4). Catalysed by amidase: CUJ91_00270, CUJ91_00960, CUJ91_26520, CUJ91_27525, CUJ91_29510, CUJ91_33355.
Acrylamide <=> Acrylonitrile. Acrylamide <=> Acrylonitrile + H2O (R05379, EC 4.2.1.84). Catalysed by nitrile hydratase subunit alpha: nthA (CUJ91_33765); nitrile hydratase subunit beta: nthB (CUJ91_33760).
Sulfate <=> Adenylyl sulfate. ADP + Sulfate <=> Orthophosphate + Adenylyl sulfate (R00530, EC 2.7.7.5). Catalysed by sulfate adenylyltransferase (ADP) / ATP adenylyltransferase: CUJ91_21600.
Sulfite <=> Sulfate. Sulfite + Quinone + H2O <=> Sulfate + Hydroquinone (R11487, EC 1.8.5.6). Catalysed by sulfite dehydrogenase (quinone) subunit SoeA: CUJ91_31940; sulfite dehydrogenase (quinone) subunit SoeB: CUJ91_31945; sulfite dehydrogenase (quinone) subunit SoeC: CUJ91_31950.
O-Succinyl-L-homoserine + Hydrogen sulfide <=> L-Homocysteine + Succinate (R01288, EC 2.5.1.-). Catalysed by O-succinylhomoserine sulfhydrylase: CUJ91_30830.
3-Oxoadipate <=> 2-Maleylacetate. 3-Oxoadipate + NAD+ <=> 2-Maleylacetate + NADH + H+ (R02988, EC 1.3.1.32). Catalysed by maleylacetate reductase: CUJ91_07350, CUJ91_25120.
3-Oxoadipate <=> 2-Maleylacetate. 3-Oxoadipate + NADP+ <=> 2-Maleylacetate + NADPH + H+ (R02989, EC 1.3.1.32). Catalysed by maleylacetate reductase: CUJ91_07350, CUJ91_25120.
3-Oxoadipate <=> 3-Oxoadipyl-CoA. Succinyl-CoA + 3-Oxoadipate <=> Succinate + 3-Oxoadipyl-CoA (R02990, EC 2.8.3.6). Catalysed by 3-oxoadipate CoA-transferase, alpha subunit: CUJ91_28220; 3-oxoadipate CoA-transferase, beta subunit: CUJ91_28215.
Methanethiol <=> Hydrogen sulfide. Methanethiol + Oxygen + H2O <=> Hydrogen sulfide + Formaldehyde + Hydrogen peroxide (R01851, EC 1.8.3.4). Catalysed by methanethiol oxidase: CUJ91_23425.
Anthranilate <=> Anthraniloyl-CoA. ATP + Anthranilate + CoA <=> AMP + Diphosphate + Anthraniloyl-CoA (R00982, EC 6.2.1.32). Catalysed by 2-aminobenzoate-CoA ligase: CUJ91_29555.
Anthraniloyl-CoA <=> 2-Amino-5-oxocyclohex-1-enecarbonyl-CoA. Anthraniloyl-CoA + Oxygen + 2 NADH + 2 H+ <=> 2-Amino-5-oxocyclohex-1-enecarbonyl-CoA + H2O + 2 NAD+ (R03998, EC 1.14.13.40). Catalysed by anthraniloyl-CoA monooxygenase: CUJ91_29520.
Anthraniloyl-CoA <=> 2-Amino-5-oxocyclohex-1-enecarbonyl-CoA. Anthraniloyl-CoA + Oxygen + 2 NADPH + 2 H+ <=> 2-Amino-5-oxocyclohex-1-enecarbonyl-CoA + H2O + 2 NADP+ (R03999, EC 1.14.13.40). Catalysed by anthraniloyl-CoA monooxygenase: CUJ91_29520.
Thiosulfate <=> Sulfite. Thiosulfate + Cyanide ion <=> Sulfite + Thiocyanate (R01931, EC 2.8.1.1). Catalysed by thiosulfate/3-mercaptopyruvate sulfurtransferase: CUJ91_31020.
Parapyruvate <=> Pyruvate. Parapyruvate <=> 2 Pyruvate (R00008, EC 4.1.3.17). Catalysed by 4-hydroxy-4-methyl-2-oxoglutarate aldolase: ligK (CUJ91_20615).
D-Glucose 1-phosphate <=> UDP-glucose. UTP + D-Glucose 1-phosphate <=> Diphosphate + UDP-glucose (R00289, EC 2.7.7.9). Catalysed by UTP--glucose-1-phosphate uridylyltransferase: galU (CUJ91_08840), galU (CUJ91_12450).
UDP-glucose <=> UDP-glucuronate. UDP-glucose + H2O + 2 NAD+ <=> UDP-glucuronate + 2 NADH + 2 H+ (R00286, EC 1.1.1.22). Catalysed by UDPglucose 6-dehydrogenase: CUJ91_13400.
4-Carboxy-4-hydroxy-2-oxoadipate <=> Pyruvate + Oxaloacetate. 4-Carboxy-4-hydroxy-2-oxoadipate <=> Oxaloacetate + Pyruvate (R00350, EC 4.1.3.17). Catalysed by 4-hydroxy-4-methyl-2-oxoglutarate aldolase: ligK.
O-Phospho-L-serine <=> L-Serine. O-Phospho-L-serine + H2O <=> L-Serine + Orthophosphate (R00582, EC 3.1.3.3). Catalysed by phosphoserine phosphatase: serB (CUJ91_08240).
(R)-Lactate <=> Pyruvate. (R)-Lactate + NAD+ <=> Pyruvate + NADH + H+ (R00704, EC 1.1.1.28). Catalysed by D-lactate dehydrogenase (quinone): CUJ91_22175; D-lactate dehydrogenase: CUJ91_25230.
Ethanol <=> Acetaldehyde. Ethanol + NADP+ <=> Acetaldehyde + NADPH + H+ (R00746, EC 1.1.1.2). Catalysed by alcohol dehydrogenase (NADP+): CUJ91_10630; alcohol dehydrogenase (NADP+): CUJ91_25525, CUJ91_31465.
Ethanol <=> Acetaldehyde. Ethanol + NAD+ <=> Acetaldehyde + NADH + H+ (R00754, EC 1.1.1.1). Catalysed by S-(hydroxymethyl)glutathione dehydrogenase / alcohol dehydrogenase: CUJ91_14660, CUJ91_31635; alcohol dehydrogenase, propanol-preferring: CUJ91_26825, CUJ91_32195.
D-Fructose 1-phosphate <=> Glycerone phosphate. D-Fructose 1-phosphate <=> Glycerone phosphate + D-Glyceraldehyde (R02568, EC 4.1.2.13). Catalysed by fructose-bisphosphate aldolase, class I: CUJ91_23255; fructose-bisphosphate aldolase, class II: CUJ91_14780, CUJ91_21450.
alpha-D-Glucose <=> beta-D-Glucose (R01602, EC 5.1.3.3). Catalysed by aldose 1-epimerase: CUJ91_15385, CUJ91_18750, CUJ91_23410.
beta-D-Glucose <=> D-Glucono-1,5-lactone. beta-D-Glucose + NAD+ <=> D-Glucono-1,5-lactone + NADH + H+ (R01520, EC 1.1.1.47). Catalysed by glucose 1-dehydrogenase: CUJ91_29210.
D-Glucono-1,5-lactone <=> D-Gluconic acid. D-Glucono-1,5-lactone + H2O <=> D-Gluconic acid (R01519, EC 3.1.1.17). Catalysed by gluconolactonase: CUJ91_28430, CUJ91_28655, CUJ91_33895.
beta-D-Glucose <=> D-Glucono-1,5-lactone. beta-D-Glucose + NADP+ <=> D-Glucono-1,5-lactone + NADPH + H+ (R01521, EC 1.1.1.47). Catalysed by glucose 1-dehydrogenase: CUJ91_29210.
beta-D-Glucose <=> beta-D-Glucose 6-phosphate. ATP + beta-D-Glucose <=> ADP + beta-D-Glucose 6-phosphate (R01600, EC 2.7.1.2). Catalysed by glucokinase: CUJ91_04065.
beta-D-Glucose <=> beta-D-Glucose 6-phosphate. Polyphosphate + beta-D-Glucose <=> Polyphosphate + beta-D-Glucose 6-phosphate (R02187, EC 2.7.1.63). Catalysed by polyphosphate glucokinase: CUJ91_29715.
alpha-D-Glucose <=> alpha-D-Glucose 6-phosphate. ATP + alpha-D-Glucose <=> ADP + alpha-D-Glucose 6-phosphate (R01786, EC 2.7.1.2). Catalysed by glucokinase: CUJ91_04065.
alpha-D-Glucose <=> alpha-D-Glucose 6-phosphate. Polyphosphate + alpha-D-Glucose <=> Polyphosphate + alpha-D-Glucose 6-phosphate (R02189, EC 2.7.1.63). Catalysed by polyphosphate glucokinase: CUJ91_29715.
D-Glucose 1-phosphate <=> alpha-D-Glucose 6-phosphate (R00959, EC 5.4.2.2). Catalysed by phosphomannomutase / phosphoglucomutase: CUJ91_03655.
Butanal <=> Butanoyl-CoA. Butanal + CoA + NAD+ <=> Butanoyl-CoA + NADH + H+ (R01172, EC 1.2.1.10). Catalysed by acetaldehyde dehydrogenase: CUJ91_31735.
Butanoyl-CoA <=> Crotonoyl-CoA. Butanoyl-CoA + NAD+ <=> Crotonoyl-CoA + NADH + H+ (R01171, EC 1.3.1.44). Catalysed by enoyl-[acyl-carrier protein] reductase / trans-2-enoyl-CoA reductase (NAD+): CUJ91_08935.
Butanoyl-CoA <=> Crotonoyl-CoA. Butanoyl-CoA + FAD <=> FADH2 + Crotonoyl-CoA (R01175, EC 1.3.8.1). Catalysed by butyryl-CoA dehydrogenase: CUJ91_01285.
myo-Inositol <=> 2,4,6/3,5-Pentahydroxycyclohexanone. myo-Inositol + NAD+ <=> 2,4,6/3,5-Pentahydroxycyclohexanone + NADH + H+ (R01183, EC 1.1.1.18). Catalysed by myo-inositol 2-dehydrogenase / D-chiro-inositol 1-dehydrogenase: CUJ91_12460, iolG (CUJ91_12465), iolG (CUJ91_25140).
2,4,6/3,5-Pentahydroxycyclohexanone <=> 3D-3,5/4-Trihydroxycyclohexane-1,2-dione. 2,4,6/3,5-Pentahydroxycyclohexanone <=> 3D-3,5/4-Trihydroxycyclohexane-1,2-dione + H2O (R02782, EC 4.2.1.44). Catalysed by inosose dehydratase: iolE (CUJ91_12500).
3D-3,5/4-Trihydroxycyclohexane-1,2-dione <=> 5-Deoxy-D-glucuronate. 3D-3,5/4-Trihydroxycyclohexane-1,2-dione + H2O <=> 5-Deoxy-D-glucuronate (R08603, EC 3.7.1.22). Catalysed by 3D-(3,5/4)-trihydroxycyclohexane-1,2-dione acylhydrolase (decyclizing): iolD (CUJ91_12495).
5-Deoxy-D-glucuronate <=> 2-Deoxy-5-keto-D-gluconic acid (R08503, EC 5.3.1.30). Catalysed by 5-deoxy-glucuronate isomerase: iolB (CUJ91_12505).
